Cardiolipin Biosynthesis CL(18:2(9Z,12Z)/22:5(7Z,10Z,13Z,16Z,19Z)/22:6(4Z,7Z,10Z,13Z,16Z,19Z)/16:1(9Z)) (SMP0341459)

Organism: Mus musculus
Category: Metabolite Pathway / Metabolic

Summary
Cardiolipin (CL) is an important component of the inner mitochondrial membrane where it constitutes about 20% of the total lipid composition. It is essential for the optimal function of numerous enzymes that are involved in mitochondrial energy metabolism (Wikipedia). Cardiolipin biosynthesis occurs mainly in the mitochondria, but there also exists an alternative synthesis route for CDP-diacylglycerol that takes place in the endoplasmic reticulum. This second route may supplement this pathway. All membrane-localized enzymes are coloured dark green in the image. First, dihydroxyacetone phosphate (or glycerone phosphate) from glycolysis is used by the cytosolic enzyme glycerol-3-phosphate dehydrogenase [NAD(+)] to synthesize sn-glycerol 3-phosphate. Second, the mitochondrial outer membrane enzyme glycerol-3-phosphate acyltransferase esterifies an acyl-group to the sn-1 position of sn-glycerol 3-phosphate to form 1-acyl-sn-glycerol 3-phosphate (lysophosphatidic acid or LPA). Third, the enzyme 1-acyl-sn-glycerol-3-phosphate acyltransferase converts LPA into phosphatidic acid (PA or 1,2-diacyl-sn-glycerol 3-phosphate) by esterifying an acyl-group to the sn-2 position of the glycerol backbone. PA is then transferred to the inner mitochondrial membrane to continue cardiolipin synthesis. Fourth, magnesium-dependent phosphatidate cytidylyltransferase catalyzes the conversion of PA into CDP-diacylglycerol. Fifth, CDP-diacylglycerol--glycerol-3-phosphate 3-phosphatidyltransferase synthesizes phosphatidylglycerophosphate (PGP). Sixth, phosphatidylglycerophosphatase and protein-tyrosine phosphatase dephosphorylates PGP to form phosphatidylglycerol (PG). Last, cardiolipin synthase catalyzes the synthesis of cardiolipin by transferring a phosphatidyl group from a second CDP-diacylglycerol to PG. It requires a divalent metal cation cofactor.

References
PMID 3027100, PMID 3755721, PMID 3015943, PMID 1721057, PMID 16682971, PMID 16141072